Pathway: Carbon metabolism - Gardnerella piotii
KEGG pathway gpt01200
Organism: Gardnerella piotii (Prokaryotes > Bacteria > Actinomycetota > Gardnerella)
The steps and any description are KEGG's general ones. This genome's genes are matched to them by orthology.
Only part of this genome's gene assignments is listed here.
Class: Pathway map

Carbon metabolism is the most basic aspect of life. This map presents an overall view of central carbon metabolism, where the number of carbons is shown for each compound denoted by a circle, excluding a cofactor (CoA, CoM, THF, or THMPT) that is replaced by an asterisk. The map contains carbon utilization pathways of glycolysis (map00010), pentose phosphate pathway (map00030), and citrate cycle (map00020), and six known carbon fixation pathways (map00710 and map00720) as well as some pathways of methane metabolism (map00680). The six carbon fixation pathways are: (1) reductive pentose phosphate cycle (Calvin cycle) in plants and cyanobacteria that perform oxygenic photosynthesis, (2) reductive citrate cycle in photosynthetic green sulfur bacteria and some chemolithoautotrophs, (3) 3-hydroxypropionate bi-cycle in photosynthetic green nonsulfur bacteria, two variants of 4-hydroxybutyrate pathways in Crenarchaeota called (4) hydroxypropionate-hydroxybutyrate cycle and (5) dicarboxylate-hydroxybutyrate cycle, and (6) reductive acetyl-CoA pathway in methanogenic bacteria.

Pentose phosphate pathway (Pentose phosphate cycle) (module M00004, complete in this genome):
1) beta-D-Glucose 6-phosphate => D-Glucono-1,5-lactone 6-phosphate. beta-D-Glucose 6-phosphate + NADP+ <=> D-Glucono-1,5-lactone 6-phosphate + NADPH + H+ (R02736, EC 1.1.1.363, 1.1.1.49). Catalysed by glucose-6-phosphate 1-dehydrogenase: zwf (K9E43_03880). Alternatively: beta-D-Glucose 6-phosphate + NAD+ <=> D-Glucono-1,5-lactone 6-phosphate + NADH + H+ (R10907, EC 1.1.1.363). Catalysed by glucose-6-phosphate 1-dehydrogenase: zwf.
2) D-Glucono-1,5-lactone 6-phosphate => 6-Phospho-D-gluconate. D-Glucono-1,5-lactone 6-phosphate + H2O <=> 6-Phospho-D-gluconate (R02035, EC 3.1.1.31). Catalysed by 6-phosphogluconolactonase: pgl (K9E43_03870).
3) 6-Phospho-D-gluconate => D-Ribulose 5-phosphate. 6-Phospho-D-gluconate + NADP+ <=> D-Ribulose 5-phosphate + CO2 + NADPH + H+ (R01528, EC 1.1.1.44). Catalysed by 6-phosphogluconate dehydrogenase: gnd (K9E43_02530), gndA (K9E43_03865). Alternatively: 6-Phospho-D-gluconate + NAD+ <=> D-Ribulose 5-phosphate + CO2 + NADH + H+ (R10221, EC 1.1.1.343). Catalysed by 6-phosphogluconate dehydrogenase: gnd, gndA.
4) D-Ribulose 5-phosphate <=> D-Xylulose 5-phosphate (R01529, EC 5.1.3.1). Catalysed by ribulose-phosphate 3-epimerase: rpe (K9E43_00240).
5) From the product of step 3: D-Ribulose 5-phosphate <=> D-Ribose 5-phosphate. D-Ribose 5-phosphate <=> D-Ribulose 5-phosphate (R01056, EC 5.3.1.6). Catalysed by ribose 5-phosphate isomerase A: rpiA (K9E43_04495).
6) D-Ribose 5-phosphate + D-Xylulose 5-phosphate <=> Sedoheptulose 7-phosphate + D-Glyceraldehyde 3-phosphate. Sedoheptulose 7-phosphate + D-Glyceraldehyde 3-phosphate <=> D-Ribose 5-phosphate + D-Xylulose 5-phosphate (R01641, EC 2.2.1.1). Catalysed by transketolase: tkt (K9E43_00090).
7) Sedoheptulose 7-phosphate + D-Glyceraldehyde 3-phosphate <=> D-Erythrose 4-phosphate + D-Fructose 6-phosphate (R08575, EC 2.2.1.2). Catalysed by transaldolase: tal (K9E43_00085).
8) D-Erythrose 4-phosphate + D-Xylulose 5-phosphate <=> D-Fructose 6-phosphate + D-Glyceraldehyde 3-phosphate. D-Fructose 6-phosphate + D-Glyceraldehyde 3-phosphate <=> D-Erythrose 4-phosphate + D-Xylulose 5-phosphate (R01067, EC 2.2.1.1). Catalysed by transketolase: tkt.
9) D-Fructose 6-phosphate <=> alpha-D-Glucose 6-phosphate. alpha-D-Glucose 6-phosphate <=> D-Fructose 6-phosphate (R13199, EC 5.3.1.9). Catalysed by glucose-6-phosphate isomerase: pgi (K9E43_04570).
10) alpha-D-Glucose 6-phosphate <=> beta-D-Glucose 6-phosphate (R02739, EC 5.3.1.9). Catalysed by glucose-6-phosphate isomerase: pgi.

Glycolysis, core module involving three-carbon compounds (module M00002, complete in this genome):
1) Glycerone phosphate <=> D-Glyceraldehyde 3-phosphate. D-Glyceraldehyde 3-phosphate <=> Glycerone phosphate (R01015, EC 5.3.1.1). Catalysed by triosephosphate isomerase (TIM): tpiA (K9E43_00025).
2) D-Glyceraldehyde 3-phosphate <=> 3-Phospho-D-glyceroyl phosphate. D-Glyceraldehyde 3-phosphate + Orthophosphate + NAD+ <=> 3-Phospho-D-glyceroyl phosphate + NADH + H+ (R01061, EC 1.2.1.12). Catalysed by glyceraldehyde 3-phosphate dehydrogenase (phosphorylating): gap (K9E43_02120).
3) 3-Phospho-D-glyceroyl phosphate <=> 3-Phospho-D-glycerate. ATP + 3-Phospho-D-glycerate <=> ADP + 3-Phospho-D-glyceroyl phosphate (R01512, EC 2.7.2.3). Catalysed by phosphoglycerate kinase: K9E43_00020.
4) 3-Phospho-D-glycerate <=> 2-Phospho-D-glycerate. 2-Phospho-D-glycerate <=> 3-Phospho-D-glycerate (R01518, EC 5.4.2.11). Catalysed by 2,3-bisphosphoglycerate-dependent phosphoglycerate mutase: K9E43_01585.
5) 2-Phospho-D-glycerate <=> Phosphoenolpyruvate. 2-Phospho-D-glycerate <=> Phosphoenolpyruvate + H2O (R00658, EC 4.2.1.11). Catalysed by enolase 1/2/3: eno (K9E43_05865).
6) Phosphoenolpyruvate => Pyruvate. ATP + Pyruvate <=> ADP + Phosphoenolpyruvate (R00200, EC 2.7.1.40). Catalysed by pyruvate kinase: pyk (K9E43_01050).

Phosphate acetyltransferase-acetate kinase pathway, acetyl-CoA => acetate (module M00579, complete in this genome):
1) Acetyl-CoA <=> Acetyl phosphate. Acetyl-CoA + Orthophosphate <=> CoA + Acetyl phosphate (R00230, EC 2.3.1.8). Catalysed by phosphate acetyltransferase: pta (K9E43_01395).
2) Acetyl phosphate <=> Acetate. ATP + Acetate <=> ADP + Acetyl phosphate (R00315, EC 2.7.2.1). Catalysed by acetate kinase: K9E43_01400.

Reductive pentose phosphate cycle (Calvin cycle) (module M00165, partly present):
1) CO2 + D-Ribulose 1,5-bisphosphate => 3-Phospho-D-glycerate. Reaction R00024.
2) 3-Phospho-D-glycerate <=> 3-Phospho-D-glyceroyl phosphate. Reaction R01512 (K9E43_00020), as in step 3 of module M00002.
3) 3-Phospho-D-glyceroyl phosphate <=> D-Glyceraldehyde 3-phosphate. Reaction R01061 (gap), as in step 2 of module M00002.
4) D-Glyceraldehyde 3-phosphate <=> Glycerone phosphate. Reaction R01015 (tpiA), as in step 1 of module M00002.
5) D-Glyceraldehyde 3-phosphate + Glycerone phosphate <=> D-Fructose 1,6-bisphosphate. D-Fructose 1,6-bisphosphate <=> Glycerone phosphate + D-Glyceraldehyde 3-phosphate (R01068, EC 4.1.2.13). Catalysed by fructose-bisphosphate aldolase, class II: fbaA (K9E43_03560).
6) D-Fructose 1,6-bisphosphate => D-Fructose 6-phosphate. Reaction R00762.
7) D-Fructose 6-phosphate + D-Glyceraldehyde 3-phosphate <=> D-Erythrose 4-phosphate + D-Xylulose 5-phosphate. Reaction R01067 (tkt), as in step 8 of module M00004.
8) D-Erythrose 4-phosphate + Glycerone phosphate => Sedoheptulose 1,7-bisphosphate. Sedoheptulose 1,7-bisphosphate <=> Glycerone phosphate + D-Erythrose 4-phosphate (R01829, EC 4.1.2.13). Catalysed by fructose-bisphosphate aldolase, class II: fbaA.
9) From the product of step 7: D-Erythrose 4-phosphate + D-Fructose 6-phosphate <=> Sedoheptulose 7-phosphate + D-Glyceraldehyde 3-phosphate. Reaction R08575 (tal), as in step 7 of module M00004.
10) From the product of step 8: Sedoheptulose 1,7-bisphosphate => Sedoheptulose 7-phosphate. Reaction R01845.
11) Sedoheptulose 7-phosphate + D-Glyceraldehyde 3-phosphate <=> D-Ribose 5-phosphate + D-Xylulose 5-phosphate. Reaction R01641 (tkt), as in step 6 of module M00004.
12) D-Ribose 5-phosphate <=> D-Ribulose 5-phosphate. Reaction R01056 (rpiA), as in step 5 of module M00004.
13) From the product of step 11: D-Xylulose 5-phosphate <=> D-Ribulose 5-phosphate. Reaction R01529 (rpe), as in step 4 of module M00004.
14) D-Ribulose 5-phosphate => D-Ribulose 1,5-bisphosphate. Reaction R01523.

Further reactions:
  Succinate <=> Fumarate. Quinone + Succinate <=> Hydroquinone + Fumarate (R02164, EC 1.3.5.1). Catalysed by succinate dehydrogenase flavoprotein subunit: K9E43_01455.
  Acetoacetyl-CoA <=> Acetyl-CoA. 2 Acetyl-CoA <=> CoA + Acetoacetyl-CoA (R00238, EC 2.3.1.9). Catalysed by acetyl-CoA C-acetyltransferase: K9E43_05050.
  alpha-D-Glucose => alpha-D-Glucose 6-phosphate. ATP + alpha-D-Glucose <=> ADP + alpha-D-Glucose 6-phosphate (R01786, EC 2.7.1.2). Catalysed by glucokinase: K9E43_03005.
  Formate + Tetrahydrofolate => 10-Formyltetrahydrofolate. Tetrahydrofolate + Formate + ATP <=> ADP + Orthophosphate + 10-Formyltetrahydrofolate (R00943, EC 6.3.4.3). Catalysed by formate--tetrahydrofolate ligase: K9E43_02625.
  5,10-Methylenetetrahydrofolate => 5-Methyltetrahydrofolate. 5-Methyltetrahydrofolate + NAD+ <=> 5,10-Methylenetetrahydrofolate + NADH + H+ (R07168, EC 1.5.1.54). Catalysed by methylenetetrahydrofolate reductase (NADH): metF (K9E43_06000).
  O-Phospho-L-serine => L-Serine. O-Phospho-L-serine + H2O <=> L-Serine + Orthophosphate (R00582, EC 3.1.3.3). Catalysed by phosphoserine phosphatase: serB (K9E43_00110).
  O-Acetyl-L-serine + Hydrogen sulfide => L-Cysteine. O-Acetyl-L-serine + Hydrogen sulfide <=> L-Cysteine + Acetate (R00897, EC 2.5.1.47). Catalysed by cysteine synthase: cysK (K9E43_01235).
  Succinate semialdehyde <=> 4-Hydroxybutanoic acid. 4-Hydroxybutanoic acid + NAD+ <=> Succinate semialdehyde + NADH + H+ (R01644, EC 1.1.1.61). Catalysed by 4-hydroxybutyrate dehydrogenase: K9E43_01150.
  alpha-D-Glucose 6-phosphate <=> beta-D-Fructose 6-phosphate (R02740, EC 5.3.1.9). Catalysed by glucose-6-phosphate isomerase: pgi.
  L-Serine => Ammonia + Pyruvate. L-Serine <=> Pyruvate + Ammonia (R00220, EC 4.3.1.17). Catalysed by L-serine dehydratase: K9E43_01955.

Modules complete in this genome:
  Cysteine biosynthesis, serine => cysteine (M00021)
  Glycolysis, core module involving three-carbon compounds (M00002)
  Pentose phosphate pathway (Pentose phosphate cycle) (M00004)
  Pentose phosphate pathway, oxidative phase, glucose-6P => ribulose-5P (M00006)
  Pentose phosphate pathway, non-oxidative phase, fructose-6P => ribose-5P (M00007)
  Phosphate acetyltransferase-acetate kinase pathway, acetyl-CoA => acetate (M00579)
